tetrahydromonapterin biosynthesis in an organism or community that the file does not name
Subsystem of C_beijerinckii_791 (DriesClose/Validation-PaRMMoSaHN), a genome-scale metabolic model of an organism or community that the file does not name. It holds 5 reactions and 1 gene.

- H2O + GTP -> 2 H+ + Formate + 7,8-Dihydroneopterin 3'-triphosphate in the cytosol. GTP 7,8-8,9-dihydrolase (EC 3.5.4.16), encoded by HFBJIN_13255.
- H2O + Formamidopyrimidine nucleoside triphosphate <-> H+ + Formate + 2,5-Diaminopyrimidine nucleoside triphosphate in the cytosol. formamidopyrimidine nucleoside triphosphate amidohydrolase (EC 3.5.4.16), encoded by HFBJIN_13255.
- 2,5-Diaminopyrimidine nucleoside triphosphate <-> 2,5-Diamino-6-(5'-triphosphoryl-3',4'-trihydroxy-2'-oxopentyl)- amino-4-oxopyrimidine in the cytosol. 2,5-Diaminopyrimidine nucleoside triphosphate mutase (EC 3.5.4.16), encoded by HFBJIN_13255.
- 2,5-Diamino-6-(5'-triphosphoryl-3',4'-trihydroxy-2'-oxopentyl)- amino-4-oxopyrimidine -> H2O + 7,8-Dihydroneopterin 3'-triphosphate in the cytosol. 2-Amino-4-hydroxy-6-(erythro-1,2,3-trihydroxypropyl) dihydropteridine triphosphate hydrolase (EC 3.5.4.16), encoded by HFBJIN_13255.
- H2O + GTP -> H+ + Formamidopyrimidine nucleoside triphosphate in the cytosol. GTP 8,9-hydrolase (EC 3.5.4.16), encoded by HFBJIN_13255.